Pathway: Microbial metabolism in diverse environments - Microbulbifer spongiae
KEGG pathway mspn01120
Organism: Microbulbifer spongiae (Prokaryotes > Bacteria > other Gammaproteobacteria > Microbulbifer)
The steps and any description are KEGG's general ones. This genome's genes are matched to them by orthology.
Only part of this genome's gene assignments is listed here.
Class: Pathway map

Pentose phosphate pathway, non-oxidative phase, fructose-6P => ribose-5P (module M00007, complete in this genome)
(1) D-Fructose 6-phosphate + D-Glyceraldehyde 3-phosphate <=> D-Erythrose 4-phosphate + D-Xylulose 5-phosphate (R01067, EC 2.2.1.1). Catalysed by transketolase: tkt (M8T91_17645).
(2) D-Erythrose 4-phosphate + D-Fructose 6-phosphate <=> Sedoheptulose 7-phosphate + D-Glyceraldehyde 3-phosphate. Sedoheptulose 7-phosphate + D-Glyceraldehyde 3-phosphate <=> D-Erythrose 4-phosphate + D-Fructose 6-phosphate (R08575, EC 2.2.1.2). Catalysed by transaldolase: tal (M8T91_14565).
(3) Sedoheptulose 7-phosphate + D-Glyceraldehyde 3-phosphate <=> D-Ribose 5-phosphate + D-Xylulose 5-phosphate (R01641, EC 2.2.1.1). Catalysed by transketolase: tkt.
(4) D-Xylulose 5-phosphate <=> D-Ribulose 5-phosphate. D-Ribulose 5-phosphate <=> D-Xylulose 5-phosphate (R01529, EC 5.1.3.1). Catalysed by ribulose-phosphate 3-epimerase: rpe (M8T91_16335).
(5) D-Ribulose 5-phosphate <=> D-Ribose 5-phosphate. D-Ribose 5-phosphate <=> D-Ribulose 5-phosphate (R01056, EC 5.3.1.6). Catalysed by ribose 5-phosphate isomerase A: rpiA (M8T91_16950).

Ectoine biosynthesis, aspartate => ectoine (module M00033, complete in this genome)
(1) L-Aspartate <=> 4-Phospho-L-aspartate. Reaction R00480.
(2) 4-Phospho-L-aspartate <=> L-Aspartate 4-semialdehyde. L-Aspartate 4-semialdehyde + Orthophosphate + NADP+ <=> 4-Phospho-L-aspartate + NADPH + H+ (R02291, EC 1.2.1.11). Catalysed by aspartate-semialdehyde dehydrogenase: asd (M8T91_05070).
(3) L-Aspartate 4-semialdehyde <=> L-2,4-Diaminobutanoate. L-Glutamate + L-Aspartate 4-semialdehyde <=> 2-Oxoglutarate + L-2,4-Diaminobutanoate (R06977, EC 2.6.1.76). Catalysed by diaminobutyrate-2-oxoglutarate transaminase: ectB (M8T91_14485).
(4) L-2,4-Diaminobutanoate <=> N(gamma)-Acetyldiaminobutyrate. L-2,4-Diaminobutanoate + Acetyl-CoA <=> N(gamma)-Acetyldiaminobutyrate + CoA (R06978, EC 2.3.1.178). Catalysed by L-2,4-diaminobutyric acid acetyltransferase: ectA (M8T91_14480).
(5) N(gamma)-Acetyldiaminobutyrate <=> Ectoine. Reaction R06979.

Entner-Doudoroff pathway, glucose-6P => glyceraldehyde-3P + pyruvate (module M00008, complete in this genome)
(1) beta-D-Glucose 6-phosphate <=> D-Glucono-1,5-lactone 6-phosphate. beta-D-Glucose 6-phosphate + NADP+ <=> D-Glucono-1,5-lactone 6-phosphate + NADPH + H+ (R02736, EC 1.1.1.363, 1.1.1.49). Catalysed by glucose-6-phosphate 1-dehydrogenase: zwf (M8T91_04525).
(2) D-Glucono-1,5-lactone 6-phosphate <=> 6-Phospho-D-gluconate. D-Glucono-1,5-lactone 6-phosphate + H2O <=> 6-Phospho-D-gluconate (R02035, EC 3.1.1.31). Catalysed by 6-phosphogluconolactonase: pgl (M8T91_04530).
(3) 6-Phospho-D-gluconate <=> 2-Dehydro-3-deoxy-6-phospho-D-gluconate. 6-Phospho-D-gluconate <=> 2-Dehydro-3-deoxy-6-phospho-D-gluconate + H2O (R02036, EC 4.2.1.12). Catalysed by phosphogluconate dehydratase: edd (M8T91_04520).
(4) 2-Dehydro-3-deoxy-6-phospho-D-gluconate <=> D-Glyceraldehyde 3-phosphate + Pyruvate. Reaction R05605.

Assimilatory nitrate reduction, nitrate => ammonia (module M00531, complete in this genome)
(1) Nitrate <=> Nitrite. Nitrite + Acceptor + H2O <=> Nitrate + Reduced acceptor (R00798, EC 1.7.99.-). Catalysed by nitrate reductase / nitrite oxidoreductase, beta subunit: narH (M8T91_01140); nitrate reductase gamma subunit: narI (M8T91_01150).
(2) Nitrite <=> Ammonia. Ammonia + 3 NAD+ + 2 H2O <=> Nitrite + 3 NADH + 3 H+ (R00787, EC 1.7.1.4). Catalysed by nitrite reductase [NAD(P)H]: nirB (M8T91_13965). Alternatively: Ammonia + 3 NADP+ + 2 H2O <=> Nitrite + 3 NADPH + 3 H+ (R00789, EC 1.7.1.4). Catalysed by nitrite reductase [NAD(P)H]: nirB.

Phosphate acetyltransferase-acetate kinase pathway, acetyl-CoA => acetate (module M00579, complete in this genome)
(1) Acetyl-CoA <=> Acetyl phosphate. Acetyl-CoA + Orthophosphate <=> CoA + Acetyl phosphate (R00230, EC 2.3.1.8). Catalysed by phosphate acetyltransferase: pta (M8T91_11130).
(2) Acetyl phosphate <=> Acetate. ATP + Acetate <=> ADP + Acetyl phosphate (R00315, EC 2.7.2.1). Catalysed by acetate kinase: M8T91_11125.

Pentose phosphate pathway (Pentose phosphate cycle) (module M00004, partly present)
(1) beta-D-Glucose 6-phosphate <=> D-Glucono-1,5-lactone 6-phosphate. Reaction R02736 (zwf), as in step 1 of module M00008. Alternatively: beta-D-Glucose 6-phosphate + NAD+ <=> D-Glucono-1,5-lactone 6-phosphate + NADH + H+ (R10907, EC 1.1.1.363). Catalysed by glucose-6-phosphate 1-dehydrogenase: zwf.
(2) D-Glucono-1,5-lactone 6-phosphate <=> 6-Phospho-D-gluconate. Reaction R02035 (pgl), as in step 2 of module M00008.
(3) 6-Phospho-D-gluconate <=> D-Ribulose 5-phosphate. Reaction R01528 or R10221.
(4) D-Ribulose 5-phosphate <=> D-Xylulose 5-phosphate. Reaction R01529 (rpe), as in step 4 of module M00007.
(5) From the product of step 3: D-Ribulose 5-phosphate <=> D-Ribose 5-phosphate. Reaction R01056 (rpiA), as in step 5 of module M00007.
(6) D-Ribose 5-phosphate + D-Xylulose 5-phosphate <=> Sedoheptulose 7-phosphate + D-Glyceraldehyde 3-phosphate. Reaction R01641 (tkt), as in step 3 of module M00007.
(7) Sedoheptulose 7-phosphate + D-Glyceraldehyde 3-phosphate <=> D-Erythrose 4-phosphate + D-Fructose 6-phosphate. Reaction R08575 (tal), as in step 2 of module M00007.
(8) D-Erythrose 4-phosphate + D-Xylulose 5-phosphate <=> D-Fructose 6-phosphate + D-Glyceraldehyde 3-phosphate. Reaction R01067 (tkt), as in step 1 of module M00007.
(9) D-Fructose 6-phosphate <=> alpha-D-Glucose 6-phosphate. alpha-D-Glucose 6-phosphate <=> D-Fructose 6-phosphate (R13199, EC 5.3.1.9). Catalysed by glucose-6-phosphate isomerase: pgi (M8T91_12590).
(10) alpha-D-Glucose 6-phosphate <=> beta-D-Glucose 6-phosphate (R02739, EC 5.3.1.9). Catalysed by glucose-6-phosphate isomerase: pgi.

Reductive pentose phosphate cycle (Calvin cycle) (module M00165, partly present)
(1) CO2 + D-Ribulose 1,5-bisphosphate <=> 3-Phospho-D-glycerate. Reaction R00024.
(2) 3-Phospho-D-glycerate <=> 3-Phospho-D-glyceroyl phosphate. Reaction R01512.
(3) 3-Phospho-D-glyceroyl phosphate <=> D-Glyceraldehyde 3-phosphate. Reaction R01061 or R01063.
(4) D-Glyceraldehyde 3-phosphate <=> Glycerone phosphate (R01015, EC 5.3.1.1). Catalysed by triosephosphate isomerase (TIM): tpiA (M8T91_03490).
(5) D-Glyceraldehyde 3-phosphate + Glycerone phosphate <=> D-Fructose 1,6-bisphosphate. D-Fructose 1,6-bisphosphate <=> Glycerone phosphate + D-Glyceraldehyde 3-phosphate (R01068, EC 4.1.2.13). Catalysed by fructose-bisphosphate aldolase, class I: M8T91_12250; fructose-bisphosphate aldolase, class II: fba (M8T91_02250).
(6) D-Fructose 1,6-bisphosphate <=> D-Fructose 6-phosphate. Reaction R00762.
(7) D-Fructose 6-phosphate + D-Glyceraldehyde 3-phosphate <=> D-Erythrose 4-phosphate + D-Xylulose 5-phosphate. Reaction R01067 (tkt), as in step 1 of module M00007.
(8) D-Erythrose 4-phosphate + Glycerone phosphate <=> Sedoheptulose 1,7-bisphosphate. Sedoheptulose 1,7-bisphosphate <=> Glycerone phosphate + D-Erythrose 4-phosphate (R01829, EC 4.1.2.13). Catalysed by fructose-bisphosphate aldolase, class I: M8T91_12250; fructose-bisphosphate aldolase, class II: fba.
(9) From the product of step 7: D-Erythrose 4-phosphate + D-Fructose 6-phosphate <=> Sedoheptulose 7-phosphate + D-Glyceraldehyde 3-phosphate. Reaction R08575 (tal), as in step 2 of module M00007.
(10) From the product of step 8: Sedoheptulose 1,7-bisphosphate <=> Sedoheptulose 7-phosphate. Reaction R01845.
(11) Sedoheptulose 7-phosphate + D-Glyceraldehyde 3-phosphate <=> D-Ribose 5-phosphate + D-Xylulose 5-phosphate. Reaction R01641 (tkt), as in step 3 of module M00007.
(12) D-Ribose 5-phosphate <=> D-Ribulose 5-phosphate. Reaction R01056 (rpiA), as in step 5 of module M00007.
(13) From the product of step 11: D-Xylulose 5-phosphate <=> D-Ribulose 5-phosphate. Reaction R01529 (rpe), as in step 4 of module M00007.
(14) D-Ribulose 5-phosphate <=> D-Ribulose 1,5-bisphosphate. Reaction R01523.

C4-dicarboxylic acid cycle, NADP - malic enzyme type (module M00172, partly present)
(1) Phosphoenolpyruvate <=> Oxaloacetate. Orthophosphate + Oxaloacetate <=> H2O + Phosphoenolpyruvate + CO2 (R00345, EC 4.1.1.31). Catalysed by phosphoenolpyruvate carboxylase: ppc (M8T91_16615).
(2) Oxaloacetate <=> (S)-Malate. Reaction R00343.
(3) (S)-Malate <=> Pyruvate + CO2. (S)-Malate + NADP+ <=> Pyruvate + CO2 + NADPH + H+ (R00216, EC 1.1.1.40). Catalysed by malate dehydrogenase (oxaloacetate-decarboxylating)(NADP+): M8T91_17365.
(4) Pyruvate <=> Phosphoenolpyruvate. Reaction R00206.

Further reactions
- Acetyl-CoA <=> Malonyl-CoA. ATP + Acetyl-CoA + HCO3- <=> ADP + Orthophosphate + Malonyl-CoA (R00742, EC 6.4.1.2). Catalysed by acetyl-CoA carboxylase, biotin carboxylase subunit: accC (M8T91_16255); acetyl-CoA carboxylase carboxyl transferase subunit beta: accD (M8T91_05115); acetyl-CoA carboxylase biotin carboxyl carrier protein: accB (M8T91_16250).
- 3-Hydroxypropionyl-CoA <=> Propenoyl-CoA. 3-Hydroxypropionyl-CoA <=> Propenoyl-CoA + H2O (R03045, EC 4.2.1.17). Catalysed by 3-hydroxyacyl-CoA dehydrogenase / enoyl-CoA hydratase / 3-hydroxybutyryl-CoA epimerase / enoyl-CoA isomerase: fadB (M8T91_05300).
- Succinate <=> Fumarate. Quinone + Succinate <=> Hydroquinone + Fumarate (R02164, EC 1.3.5.1). Catalysed by succinate dehydrogenase flavoprotein subunit: sdhA (M8T91_03255), sdhA (M8T91_07650); succinate dehydrogenase cytochrome b subunit: sdhC (M8T91_03245), sdhC (M8T91_07640); succinate dehydrogenase membrane anchor subunit: sdhD (M8T91_03250), sdhD (M8T91_07645).
- Crotonoyl-CoA <=> (S)-3-Hydroxybutanoyl-CoA. (S)-3-Hydroxybutanoyl-CoA <=> Crotonoyl-CoA + H2O (R03026, EC 4.2.1.17). Catalysed by 3-hydroxyacyl-CoA dehydrogenase / enoyl-CoA hydratase / 3-hydroxybutyryl-CoA epimerase / enoyl-CoA isomerase: fadB.
- (S)-3-Hydroxybutanoyl-CoA <=> Acetoacetyl-CoA. (S)-3-Hydroxybutanoyl-CoA + NAD+ <=> Acetoacetyl-CoA + NADH + H+ (R01975, EC 1.1.1.35). Catalysed by 3-hydroxyacyl-CoA dehydrogenase / enoyl-CoA hydratase / 3-hydroxybutyryl-CoA epimerase / enoyl-CoA isomerase: fadB.
- Acetoacetyl-CoA <=> Acetyl-CoA. 2 Acetyl-CoA <=> CoA + Acetoacetyl-CoA (R00238, EC 2.3.1.16). Catalysed by acetyl-CoA acyltransferase: M8T91_14110.
- 2-Hydroxy-2,4-pentadienoate <=> 4-Hydroxy-2-oxopentanoate. 2-Hydroxy-2,4-pentadienoate + H2O <=> 4-Hydroxy-2-oxopentanoate (R02601, EC 4.2.1.80). Catalysed by 2-oxopent-4-enoate/cis-2-oxohex-4-enoate hydratase: M8T91_14350.
- 4-Hydroxy-2-oxopentanoate <=> Pyruvate + Acetaldehyde. Acetaldehyde + Pyruvate <=> 4-Hydroxy-2-oxopentanoate (R00750, EC 4.1.3.39). Catalysed by 4-hydroxy 2-oxovalerate aldolase: dmpG (M8T91_14340).
- 2-Hydroxy-cis-hex-2,4-dienoate <=> 4-Hydroxy-2-oxohexanoic acid. 2-Hydroxy-cis-hex-2,4-dienoate + H2O <=> 4-Hydroxy-2-oxohexanoic acid (R05864, EC 4.2.1.132). Catalysed by 2-oxopent-4-enoate/cis-2-oxohex-4-enoate hydratase: M8T91_14350.
- Succinate <=> Succinyl-CoA. ATP + Succinate + CoA <=> ADP + Orthophosphate + Succinyl-CoA (R00405, EC 6.2.1.5). Catalysed by succinyl-CoA synthetase alpha subunit: sucD (M8T91_07680); succinyl-CoA synthetase beta subunit: sucC (M8T91_07675).
- 2-Oxoglutarate <=> Isocitrate. Isocitrate + NADP+ <=> 2-Oxoglutarate + CO2 + NADPH + H+ (R00267, EC 1.1.1.42). Catalysed by isocitrate dehydrogenase: icd (M8T91_10180).
- Isocitrate <=> cis-Aconitate. Isocitrate <=> cis-Aconitate + H2O (R01900, EC 4.2.1.3). Catalysed by aconitate hydratase 2 / 2-methylisocitrate dehydratase: acnB (M8T91_09495).
- cis-Aconitate <=> Citrate. Citrate <=> cis-Aconitate + H2O (R01325, EC 4.2.1.3). Catalysed by aconitate hydratase 2 / 2-methylisocitrate dehydratase: acnB.
- Oxaloacetate + Acetyl-CoA <=> Citrate. Citrate + CoA <=> Acetyl-CoA + H2O + Oxaloacetate (R00351, EC 2.3.3.1, 2.3.3.5). Catalysed by citrate synthase: gltA (M8T91_07635); 2-methylcitrate synthase: prpC (M8T91_09305).
- Isocitrate <=> Oxalosuccinate. Isocitrate + NADP+ <=> Oxalosuccinate + NADPH + H+ (R01899, EC 1.1.1.42). Catalysed by isocitrate dehydrogenase: icd.
- Oxalosuccinate <=> 2-Oxoglutarate. Oxalosuccinate <=> 2-Oxoglutarate + CO2 (R00268, EC 1.1.1.42). Catalysed by isocitrate dehydrogenase: icd.
- 2-Oxoglutarate <=> L-Glutamate. L-Glutamate + NADP+ + H2O <=> 2-Oxoglutarate + Ammonia + NADPH + H+ (R00248, EC 1.4.1.13, 1.4.1.4). Catalysed by glutamate dehydrogenase (NADP+): gdhA (M8T91_01175); glutamate synthase (NADPH) large chain: gltB (M8T91_00765).
- 2-Phospho-D-glycerate <=> Phosphoenolpyruvate. 2-Phospho-D-glycerate <=> Phosphoenolpyruvate + H2O (R00658, EC 4.2.1.11). Catalysed by enolase 1/2/3: eno (M8T91_04325).
- trans-Cinnamate <=> cis-3-(3-Carboxyethenyl)-3,5-cyclohexadiene-1,2-diol. trans-Cinnamate + Oxygen + NADH + H+ <=> cis-3-(3-Carboxyethenyl)-3,5-cyclohexadiene-1,2-diol + NAD+ (R06783, EC 1.14.12.19). Catalysed by 3-phenylpropionate/trans-cinnamate dioxygenase ferredoxin reductase component: M8T91_14090.
- 5-Carboxy-2-pentenoyl-CoA <=> (3S)-3-Hydroxyadipyl-CoA. 5-Carboxy-2-pentenoyl-CoA + H2O <=> (3S)-3-Hydroxyadipyl-CoA (R06942, EC 4.2.1.17). Catalysed by 3-hydroxyacyl-CoA dehydrogenase / enoyl-CoA hydratase / 3-hydroxybutyryl-CoA epimerase / enoyl-CoA isomerase: fadB.
- (3S)-3-Hydroxyadipyl-CoA <=> 3-Oxoadipyl-CoA. (3S)-3-Hydroxyadipyl-CoA + NAD+ <=> 3-Oxoadipyl-CoA + NADH + H+ (R06941, EC 1.1.1.35). Catalysed by 3-hydroxyacyl-CoA dehydrogenase / enoyl-CoA hydratase / 3-hydroxybutyryl-CoA epimerase / enoyl-CoA isomerase: fadB.
- 3-Oxoadipyl-CoA <=> Succinyl-CoA. Succinyl-CoA + Acetyl-CoA <=> CoA + 3-Oxoadipyl-CoA (R00829, EC 2.3.1.16). Catalysed by acetyl-CoA acyltransferase: M8T91_14110.
- Acetate <=> Acetyl-CoA. ATP + Acetate + CoA <=> AMP + Diphosphate + Acetyl-CoA (R00235, EC 6.2.1.1). Catalysed by acetyl-CoA synthetase: acs (M8T91_16670).
- 10-Formyltetrahydrofolate <=> 5,10-Methenyltetrahydrofolate. 5,10-Methenyltetrahydrofolate + H2O <=> 10-Formyltetrahydrofolate + H+ (R01655, EC 3.5.4.9). Catalysed by methylenetetrahydrofolate dehydrogenase (NADP+) / methenyltetrahydrofolate cyclohydrolase: folD (M8T91_10650).
- 5,10-Methenyltetrahydrofolate <=> 5,10-Methylenetetrahydrofolate. 5,10-Methylenetetrahydrofolate + NADP+ <=> 5,10-Methenyltetrahydrofolate + NADPH (R01220, EC 1.5.1.5). Catalysed by methylenetetrahydrofolate dehydrogenase (NADP+) / methenyltetrahydrofolate cyclohydrolase: folD.
- 5,10-Methylenetetrahydrofolate <=> 5-Methyltetrahydrofolate. 5-Methyltetrahydrofolate + NAD+ <=> 5,10-Methylenetetrahydrofolate + NADH + H+ (R07168, EC 1.5.1.54). Catalysed by methylenetetrahydrofolate reductase (NADH): metF (M8T91_17625).
- D-Fructose 6-phosphate <=> D-Fructose 1,6-bisphosphate. ATP + D-Fructose 6-phosphate <=> ADP + D-Fructose 1,6-bisphosphate (R00756, EC 2.7.1.11). Catalysed by ATP-dependent phosphofructokinase / diphosphate-dependent phosphofructokinase: M8T91_12790.
- Sulfate <=> Adenylyl sulfate. ATP + Sulfate <=> Diphosphate + Adenylyl sulfate (R00529, EC 2.7.7.4). Catalysed by sulfate adenylyltransferase: sat (M8T91_04915).
- Adenylyl sulfate <=> 3'-Phosphoadenylyl sulfate. ATP + Adenylyl sulfate <=> ADP + 3'-Phosphoadenylyl sulfate (R00509, EC 2.7.1.25). Catalysed by adenylylsulfate kinase: cysC (M8T91_08460).
- 3-(Methylthio)propanoyl-CoA <=> 3-(Methylthio)acryloyl-CoA. 3-(Methylthio)propanoyl-CoA + Acceptor <=> 3-(Methylthio)acryloyl-CoA + Reduced acceptor (R11130, EC 1.3.99.41). Catalysed by 3-(methylsulfanyl)propanoyl-CoA dehydrogenase: M8T91_06105.
- Nitrite <=> Nitric oxide. Nitric oxide + H2O + Ferricytochrome c <=> Nitrite + Ferrocytochrome c + H+ (R00783, EC 1.7.2.1). Catalysed by nitrite reductase (NO-forming): nirK (M8T91_15385).
- Nitrite <=> Nitric oxide. Nitric oxide + H2O + Oxidized azurin <=> Nitrite + Reduced azurin + H+ (R00785, EC 1.7.2.1). Catalysed by nitrite reductase (NO-forming): nirK.
- Nitrate <=> Nitrite. Nitrate + Hydroquinone <=> Nitrite + Quinone + H2O (R09497, EC 1.7.5.1). Catalysed by nitrate reductase / nitrite oxidoreductase, beta subunit: narH; nitrate reductase gamma subunit: narI.
- 2-Methylcitrate <=> 2-Methyl-trans-aconitate. 2-Methylcitrate <=> 2-Methyl-trans-aconitate + H2O (R11263, EC 4.2.1.117). Catalysed by 2-methylcitrate dehydratase (2-methyl-trans-aconitate forming): acnD (M8T91_09300).
- 2-Methyl-trans-aconitate <=> (Z)-But-2-ene-1,2,3-tricarboxylate (R11264, EC 5.3.3.-). Catalysed by 2-methylaconitate isomerase: prpF (M8T91_09295).
- (Z)-But-2-ene-1,2,3-tricarboxylate <=> (2S,3R)-3-Hydroxybutane-1,2,3-tricarboxylate. (2S,3R)-3-Hydroxybutane-1,2,3-tricarboxylate <=> (Z)-But-2-ene-1,2,3-tricarboxylate + H2O (R04425, EC 4.2.1.99). Catalysed by aconitate hydratase 2 / 2-methylisocitrate dehydratase: acnB.
- (S)-Malate <=> Glyoxylate. (S)-Malate + CoA <=> Acetyl-CoA + H2O + Glyoxylate (R00472, EC 2.3.3.9). Catalysed by malate synthase: M8T91_11090.
- Pyruvate <=> Phosphoenolpyruvate. ATP + Pyruvate <=> ADP + Phosphoenolpyruvate (R00200, EC 2.7.1.40). Catalysed by pyruvate kinase: pyk (M8T91_04545).
- Pyruvate <=> Acetyl-CoA. Pyruvate + CoA + NAD+ <=> Acetyl-CoA + CO2 + NADH + H+ (R00209, EC 1.2.1.104). Catalysed by pyruvate dehydrogenase E1 component: aceE (M8T91_03780); dihydrolipoyl dehydrogenase: lpdA (M8T91_07670); pyruvate dehydrogenase E2 component (dihydrolipoyllysine-residue acetyltransferase): aceF (M8T91_03785).
- L-Glutamate <=> L-Glutamine. 2 L-Glutamate + NADP+ <=> L-Glutamine + 2-Oxoglutarate + NADPH + H+ (R00114, EC 1.4.1.13). Catalysed by glutamate synthase (NADPH) large chain: gltB.
- 2-Oxoglutarate <=> Succinyl-CoA. 2-Oxoglutarate + CoA + NAD+ <=> Succinyl-CoA + CO2 + NADH + H+ (R08549, EC 1.2.1.105). Catalysed by dihydrolipoyl dehydrogenase: lpdA; 2-oxoglutarate dehydrogenase E2 component (dihydrolipoamide succinyltransferase): odhB (M8T91_07665).
- L-Glutamate <=> 4-Aminobutanoate. L-Glutamate <=> 4-Aminobutanoate + CO2 (R00261, EC 4.1.1.15). Catalysed by glutamate decarboxylase: M8T91_15345.
- L-Glutamate <=> L-Glutamyl-tRNA(Glu). tRNA(Glu) + L-Glutamate + ATP <=> L-Glutamyl-tRNA(Glu) + Diphosphate + AMP (R05578, EC 6.1.1.17). Catalysed by glutamyl-tRNA synthetase: gltX (M8T91_13925).
- L-Glutamyl-tRNA(Glu) <=> (S)-4-Amino-5-oxopentanoate. L-Glutamyl-tRNA(Glu) + NADPH + H+ <=> (S)-4-Amino-5-oxopentanoate + tRNA(Glu) + NADP+ (R04109, EC 1.2.1.70). Catalysed by glutamyl-tRNA reductase: hemA (M8T91_04710).
- (S)-4-Amino-5-oxopentanoate <=> 5-Aminolevulinate. 5-Aminolevulinate <=> (S)-4-Amino-5-oxopentanoate (R02272, EC 5.4.3.8). Catalysed by glutamate-1-semialdehyde 2,1-aminomutase: hemL (M8T91_16200).
- 5-Aminolevulinate <=> Porphobilinogen. 2 5-Aminolevulinate <=> Porphobilinogen + 2 H2O (R00036, EC 4.2.1.24). Catalysed by porphobilinogen synthase: hemB (M8T91_16205).
- Porphobilinogen <=> Hydroxymethylbilane. 4 Porphobilinogen + H2O <=> Hydroxymethylbilane + 4 Ammonia (R00084, EC 2.5.1.61). Catalysed by hydroxymethylbilane synthase: hemC (M8T91_00670).
- Uroporphyrinogen III <=> Precorrin 2. 2 S-Adenosyl-L-methionine + Uroporphyrinogen III <=> 2 S-Adenosyl-L-homocysteine + Precorrin 2 (R03194, EC 2.1.1.107). Catalysed by uroporphyrin-III C-methyltransferase / precorrin-2 dehydrogenase / sirohydrochlorin ferrochelatase: cysG (M8T91_07150).
- Precorrin 2 <=> Sirohydrochlorin. Precorrin 2 + NAD+ <=> Sirohydrochlorin + NADH + H+ (R03947, EC 1.3.1.76). Catalysed by uroporphyrin-III C-methyltransferase / precorrin-2 dehydrogenase / sirohydrochlorin ferrochelatase: cysG.
- 3-Phospho-D-glycerate <=> 3-Phosphonooxypyruvate. 3-Phospho-D-glycerate + NAD+ <=> 3-Phosphonooxypyruvate + NADH + H+ (R01513, EC 1.1.1.95). Catalysed by D-3-phosphoglycerate dehydrogenase / 2-oxoglutarate reductase: serA (M8T91_02115).
- D-Fructose 6-phosphate <=> D-Fructose 1,6-bisphosphate. Diphosphate + D-Fructose 6-phosphate <=> Orthophosphate + D-Fructose 1,6-bisphosphate (R00764, EC 2.7.1.90). Catalysed by ATP-dependent phosphofructokinase / diphosphate-dependent phosphofructokinase: M8T91_12790.
- L-Serine <=> O-Acetyl-L-serine. L-Serine + Acetyl-CoA <=> O-Acetyl-L-serine + CoA (R00586, EC 2.3.1.30). Catalysed by serine O-acetyltransferase: cysE (M8T91_13155), cysE (M8T91_16635).
- Hydrogen sulfide + O-Acetyl-L-serine <=> Acetate + L-Cysteine. O-Acetyl-L-serine + Hydrogen sulfide <=> L-Cysteine + Acetate (R00897, EC 2.5.1.47). Catalysed by cysteine synthase: cysK (M8T91_01990).
- 2-Phospho-D-glycerate <=> 3-Phospho-D-glycerate (R01518, EC 5.4.2.12). Catalysed by 2,3-bisphosphoglycerate-independent phosphoglycerate mutase: gpmI (M8T91_00610).
- alpha-D-Glucose 6-phosphate <=> beta-D-Fructose 6-phosphate (R02740, EC 5.3.1.9). Catalysed by glucose-6-phosphate isomerase: pgi.
- 4-Maleylacetoacetate <=> 4-Fumarylacetoacetate (R03181, EC 5.2.1.2). Catalysed by maleylacetoacetate isomerase: maiA (M8T91_05935).
- 4-Hydroxybenzoate <=> 4-Hydroxybenzoyl-CoA. 4-Hydroxybenzoyl-CoA + H2O <=> 4-Hydroxybenzoate + CoA (R01301, EC 3.1.2.23). Catalysed by 4-hydroxybenzoyl-CoA thioesterase: ybgC (M8T91_14785).
- S-Formylglutathione <=> Formate. S-Formylglutathione + H2O <=> Formate + Glutathione (R00527, EC 3.1.2.12). Catalysed by S-formylglutathione hydrolase: fghA (M8T91_03030).
- L-Aspartate 4-semialdehyde <=> (2S,4S)-4-Hydroxy-2,3,4,5-tetrahydrodipicolinate. L-Aspartate 4-semialdehyde + Pyruvate <=> (2S,4S)-4-Hydroxy-2,3,4,5-tetrahydrodipicolinate + H2O (R10147, EC 4.3.3.7). Catalysed by 4-hydroxy-tetrahydrodipicolinate synthase: dapA (M8T91_14075).
- Ectoine <=> 5-Hydroxyectoine. Ectoine + 2-Oxoglutarate + Oxygen <=> 5-Hydroxyectoine + Succinate + CO2 (R08050, EC 1.14.11.55). Catalysed by ectoine hydroxylase: thpD (M8T91_14495).
- 3-Hydroxypimeloyl-CoA <=> 3-Oxopimeloyl-CoA. 3-Hydroxypimeloyl-CoA + NAD+ <=> 3-Oxopimeloyl-CoA + NADH + H+ (R05305, EC 1.1.1.35). Catalysed by 3-hydroxyacyl-CoA dehydrogenase / enoyl-CoA hydratase / 3-hydroxybutyryl-CoA epimerase / enoyl-CoA isomerase: fadB.
- 3-Oxopimeloyl-CoA <=> Glutaryl-CoA. 3-Oxopimeloyl-CoA + CoA <=> Glutaryl-CoA + Acetyl-CoA (R05586, EC 2.3.1.16). Catalysed by acetyl-CoA acyltransferase: M8T91_14110.
- Ammonia <=> L-Glutamine. ATP + L-Glutamate + Ammonia <=> ADP + Orthophosphate + L-Glutamine (R00253, EC 6.3.1.2). Catalysed by glutamine synthetase: M8T91_13140.
- 3'-Phosphoadenylyl sulfate <=> Adenylyl sulfate. 3'-Phosphoadenylyl sulfate + H2O <=> Adenylyl sulfate + Orthophosphate (R00508, EC 3.1.3.7). Catalysed by 3'(2'), 5'-bisphosphate nucleotidase: cysQ (M8T91_01995).
- O-Succinyl-L-homoserine + Hydrogen sulfide <=> L-Homocysteine + Succinate (R01288, EC 2.5.1.-). Catalysed by O-succinylhomoserine sulfhydrylase: M8T91_05140.
- D-Glucose 1-phosphate <=> UDP-glucose. UTP + D-Glucose 1-phosphate <=> Diphosphate + UDP-glucose (R00289, EC 2.7.7.9). Catalysed by UTP--glucose-1-phosphate uridylyltransferase: galU (M8T91_15750).
- O-Phospho-L-serine <=> L-Serine. O-Phospho-L-serine + H2O <=> L-Serine + Orthophosphate (R00582, EC 3.1.3.3). Catalysed by phosphoserine phosphatase: serB (M8T91_17070).
- D-Fructose 1-phosphate <=> Glycerone phosphate. D-Fructose 1-phosphate <=> Glycerone phosphate + D-Glyceraldehyde (R02568, EC 4.1.2.13). Catalysed by fructose-bisphosphate aldolase, class I: M8T91_12250; fructose-bisphosphate aldolase, class II: fba.
- beta-D-Glucose <=> beta-D-Glucose 6-phosphate. ATP + beta-D-Glucose <=> ADP + beta-D-Glucose 6-phosphate (R01600, EC 2.7.1.2). Catalysed by glucokinase: glk (M8T91_02130).
- alpha-D-Glucose <=> alpha-D-Glucose 6-phosphate. ATP + alpha-D-Glucose <=> ADP + alpha-D-Glucose 6-phosphate (R01786, EC 2.7.1.2). Catalysed by glucokinase: glk.
- O-Phospho-L-homoserine <=> L-Threonine. O-Phospho-L-homoserine + H2O <=> L-Threonine + Orthophosphate (R01466, EC 4.2.3.1). Catalysed by threonine synthase: thrC (M8T91_05430).
- 3-[(3aS,4S,7aS)-7a-Methyl-1,5-dioxo-octahydro-1H-inden-4-yl]propanoate <=> 3-[(3aS,4S,7aS)-7a-Methyl-1,5-dioxo-octahydro-1H-inden-4-yl]propanoyl-CoA. ATP + 3-[(3aS,4S,7aS)-7a-Methyl-1,5-dioxo-octahydro-1H-inden-4-yl]propanoate + CoA <=> AMP + Diphosphate + 3-[(3aS,4S,7aS)-7a-Methyl-1,5-dioxo-octahydro-1H-inden-4-yl]propanoyl-CoA (R10769, EC 6.2.1.41). Catalysed by HIP---CoA ligase: M8T91_14380.
- N-Succinyl-LL-2,6-diaminoheptanedioate <=> LL-2,6-Diaminoheptanedioate. N-Succinyl-LL-2,6-diaminoheptanedioate + H2O <=> Succinate + LL-2,6-Diaminoheptanedioate (R02734, EC 3.5.1.18). Catalysed by succinyl-diaminopimelate desuccinylase: dapE (M8T91_07255).
- LL-2,6-Diaminoheptanedioate <=> meso-2,6-Diaminoheptanedioate (R02735, EC 5.1.1.7). Catalysed by diaminopimelate epimerase: dapF (M8T91_17805).
- meso-2,6-Diaminoheptanedioate <=> L-Lysine. meso-2,6-Diaminoheptanedioate <=> L-Lysine + CO2 (R00451, EC 4.1.1.20). Catalysed by diaminopimelate decarboxylase: lysA (M8T91_17800).
- 7-Methyl-3-oxo-6-octenoyl-CoA <=> 5-Methylhex-4-enoyl-CoA + Acetyl-CoA. 7-Methyl-3-oxo-6-octenoyl-CoA + CoA <=> 5-Methylhex-4-enoyl-CoA + Acetyl-CoA (R08091, EC 2.3.1.16). Catalysed by acetyl-CoA acyltransferase: M8T91_14110.
- (2E)-5-Methylhexa-2,4-dienoyl-CoA <=> 3-Hydroxy-5-methylhex-4-enoyl-CoA. (2E)-5-Methylhexa-2,4-dienoyl-CoA + H2O <=> 3-Hydroxy-5-methylhex-4-enoyl-CoA (R08093, EC 4.2.1.17). Catalysed by 3-hydroxyacyl-CoA dehydrogenase / enoyl-CoA hydratase / 3-hydroxybutyryl-CoA epimerase / enoyl-CoA isomerase: fadB.
- 3-Hydroxy-5-methylhex-4-enoyl-CoA <=> 5-Methyl-3-oxo-4-hexenoyl-CoA. 3-Hydroxy-5-methylhex-4-enoyl-CoA + NAD+ <=> 5-Methyl-3-oxo-4-hexenoyl-CoA + NADH + H+ (R08094, EC 1.1.1.35). Catalysed by 3-hydroxyacyl-CoA dehydrogenase / enoyl-CoA hydratase / 3-hydroxybutyryl-CoA epimerase / enoyl-CoA isomerase: fadB.
- 5-Methyl-3-oxo-4-hexenoyl-CoA <=> 3-Methylcrotonyl-CoA. 5-Methyl-3-oxo-4-hexenoyl-CoA + CoA <=> 3-Methylcrotonyl-CoA + Acetyl-CoA (R08095, EC 2.3.1.16). Catalysed by acetyl-CoA acyltransferase: M8T91_14110.
- (+)-Camphor <=> (+)-exo-5-Hydroxycamphor. Reduced putidaredoxin + (+)-Camphor + Oxygen <=> (+)-exo-5-Hydroxycamphor + Oxidized putidaredoxin + H2O (R03818, EC 1.14.15.1). Catalysed by putidaredoxin: M8T91_14140.
- O-Phospho-L-serine <=> 3-Phosphonooxypyruvate. O-Phospho-L-serine + 2-Oxoglutarate <=> 3-Phosphonooxypyruvate + L-Glutamate (R04173, EC 2.6.1.52). Catalysed by phosphoserine aminotransferase: serC (M8T91_08840).
- 2,3,4,5-Tetrahydrodipicolinate <=> (2S,4S)-4-Hydroxy-2,3,4,5-tetrahydrodipicolinate. 2,3,4,5-Tetrahydrodipicolinate + NAD+ + H2O <=> (2S,4S)-4-Hydroxy-2,3,4,5-tetrahydrodipicolinate + NADH + H+ (R04198, EC 1.17.1.8). Catalysed by 4-hydroxy-tetrahydrodipicolinate reductase: dapB (M8T91_13350).
- 2,3,4,5-Tetrahydrodipicolinate <=> (2S,4S)-4-Hydroxy-2,3,4,5-tetrahydrodipicolinate. 2,3,4,5-Tetrahydrodipicolinate + NADP+ + H2O <=> (2S,4S)-4-Hydroxy-2,3,4,5-tetrahydrodipicolinate + NADPH + H+ (R04199, EC 1.17.1.8). Catalysed by 4-hydroxy-tetrahydrodipicolinate reductase: dapB.
- 2,3,4,5-Tetrahydrodipicolinate <=> N-Succinyl-2-L-amino-6-oxoheptanedioate. Succinyl-CoA + 2,3,4,5-Tetrahydrodipicolinate + H2O <=> CoA + N-Succinyl-2-L-amino-6-oxoheptanedioate (R04365, EC 2.3.1.117). Catalysed by 2,3,4,5-tetrahydropyridine-2,6-dicarboxylate N-succinyltransferase: dapD (M8T91_07260).
- N-Succinyl-LL-2,6-diaminoheptanedioate <=> N-Succinyl-2-L-amino-6-oxoheptanedioate. N-Succinyl-LL-2,6-diaminoheptanedioate + 2-Oxoglutarate <=> N-Succinyl-2-L-amino-6-oxoheptanedioate + L-Glutamate (R04475, EC 2.6.1.17). Catalysed by N-succinyldiaminopimelate aminotransferase: dapC (M8T91_07275).
- Chloroacetic acid <=> Glycolate. Chloroacetic acid + H2O <=> Glycolate + Hydrochloric acid (R05287, EC 3.8.1.2). Catalysed by 2-haloacid dehalogenase: M8T91_07555.
- Benzoylacetyl-CoA <=> Benzoyl-CoA. Benzoylacetyl-CoA + CoA <=> Benzoyl-CoA + Acetyl-CoA (R05506, EC 2.3.1.16). Catalysed by acetyl-CoA acyltransferase: M8T91_14110.
- Phenylpropanoate <=> cis-3-(Carboxy-ethyl)-3,5-cyclo-hexadiene-1,2-diol. Phenylpropanoate + Oxygen + NADH + H+ <=> cis-3-(Carboxy-ethyl)-3,5-cyclo-hexadiene-1,2-diol + NAD+ (R06782, EC 1.14.12.19). Catalysed by 3-phenylpropionate/trans-cinnamate dioxygenase ferredoxin reductase component: M8T91_14090.
- (-)-Camphor <=> (-)-3-exo-Hydroxycamphor. (-)-Camphor + Reduced putidaredoxin + Oxygen <=> (-)-3-exo-Hydroxycamphor + Oxidized putidaredoxin + H2O (R13092, EC 1.14.15.1). Catalysed by putidaredoxin: M8T91_14140.
- 3,24-Dioxocholest-4-en-26-oyl-CoA <=> 3-Oxochol-4-en-24-oyl-CoA. 3,24-Dioxocholest-4-en-26-oyl-CoA + CoA <=> 3-Oxochol-4-en-24-oyl-CoA + Propanoyl-CoA (R13467, EC 2.3.1.16). Catalysed by acetyl-CoA acyltransferase: M8T91_14110.
- 3,22-Dioxochol-4-en-24-oyl-CoA <=> 3-Oxopregnene-20-carboxyl-CoA. 3,22-Dioxochol-4-en-24-oyl-CoA + CoA <=> 3-Oxopregnene-20-carboxyl-CoA + Acetyl-CoA (R13471, EC 2.3.1.16). Catalysed by acetyl-CoA acyltransferase: M8T91_14110.
- 3-[(3aS,4S,5R,7aS)-5-Hydroxy-7a-methyl-1-oxooctahydro-1H-inden-4-yl]-3-oxopropanoyl-CoA <=> (3aS,4S,5R,7aS)-5-Hydroxy-7a-methyl-1-oxooctahydro-1H-indene-4-carboxyl-CoA + Acetyl-CoA. 3-[(3aS,4S,5R,7aS)-5-Hydroxy-7a-methyl-1-oxooctahydro-1H-inden-4-yl]-3-oxopropanoyl-CoA + CoA <=> (3aS,4S,5R,7aS)-5-Hydroxy-7a-methyl-1-oxooctahydro-1H-indene-4-carboxyl-CoA + Acetyl-CoA (R13479, EC 2.3.1.16). Catalysed by acetyl-CoA acyltransferase: M8T91_14110.
- (3aS,4S,5R,7aS)-5-Hydroxy-7a-methyl-1-oxooctahydro-1H-indene-4-carboxyl-CoA <=> (7aS)-7a-Methyl-1,5-dioxo-2,3,5,6,7,7a-hexahydro-1H-indene-4-carboxyl-CoA (R13480). Catalysed by acyl-CoA dehydrogenase: M8T91_14315.
- (3R)-2-(2-carboxyethyl)-3-methyl-6-oxocyclohex-1-ene-1-carboxyl-CoA <=> 9-Carboxy-6-methyl-3,7-dioxononanoyl-CoA. (3R)-2-(2-carboxyethyl)-3-methyl-6-oxocyclohex-1-ene-1-carboxyl-CoA + H2O <=> 9-Carboxy-6-methyl-3,7-dioxononanoyl-CoA (R13482, EC 4.1.-.-). Catalysed by COCHEA-CoA hydrolase beta subunit: M8T91_14325.
- 9-Carboxy-6-methyl-3,7-dioxononanoyl-CoA <=> 7-Carboxy-4-methyl-5-oxoheptanoyl-CoA. 9-Carboxy-6-methyl-3,7-dioxononanoyl-CoA + CoA <=> 7-Carboxy-4-methyl-5-oxoheptanoyl-CoA + Acetyl-CoA (R13483, EC 2.3.1.16). Catalysed by acetyl-CoA acyltransferase: M8T91_14110.

Other genes on the map
- M8T91_16995: CoA transferase [K01796; EC 5.1.99.4]
- prpB (M8T91_09310): methylisocitrate lyase [K03417; EC 4.1.3.30]
- fdx (M8T91_12500): ferredoxin, 2Fe-2S [K04755]
- M8T91_14320: enoyl-CoA hydratase [K28232; EC 4.2.1.-]

Modules complete in this genome
- Ectoine biosynthesis, aspartate => ectoine (M00033)
- Pentose phosphate pathway, non-oxidative phase, fructose-6P => ribose-5P (M00007)
- Entner-Doudoroff pathway, glucose-6P => glyceraldehyde-3P + pyruvate (M00008)
- Assimilatory nitrate reduction, nitrate => ammonia (M00531)
- Phosphate acetyltransferase-acetate kinase pathway, acetyl-CoA => acetate (M00579)
- Methylcitrate cycle (M00982)
